universe_archaea (cdanielmachado/carveme): Cell Wall/Membrane/Envelope Metabolism
Organism: an organism or community that the file does not name
6 reactions.
The model file names no subsystems; reactions are grouped by the subsystem or pathway that their identifiers have in BiGG, VMH, KEGG or MetaCyc, so a group may be only a fragment of its pathway.

reaction | equation | compartment | EC | gene rule | PMID
Myo-inositol 1-phosphatase | H2O + 1D-myo-Inositol 1-phosphate → Myo-Inositol + Phosphate | cytosol | - | - | -
UDP-N-acetylglucosamine diphosphorylase | N-Acetyl-D-glucosamine 1-phosphate + UTP + H+ → Diphosphate + UDP-N-acetyl-D-glucosamine | cytosol | - | - | -
UDP-N-acetylglucosamine 1-carboxyvinyltransferase | Phosphoenolpyruvate + UDP-N-acetyl-D-glucosamine → Phosphate + UDP-N-acetyl-3-O-(1-carboxyvinyl)-D-glucosamine | cytosol | - | - | -
UDP-N-acetylglucosamine-N-acetylmuramyl-(pentapeptide)pyrophosphoryl-undecaprenol N-acetylglucosamine transferase | Undecaprenyl-diphospho-N-acetylmuramoyl-L-alanyl-gamma-D-glutamyl-L-lysyl-D-alanyl-D-alanine + UDP-N-acetyl-D-glucosamine ⇌ Undecaprenyl-diphospho-N-acetylmuramoyl-(N-acetylglucosamine)-L-alanyl-gamma-D-glutamyl-L-lysyl-D-alanyl-D-alanine + UDP + H+ | cytosol | - | - | -
Diacylglycerol kinase | ATP + 1,2-diacyl-sn-glycerol 3-phosphate (MRSA) → ADP + H+ + Phosphatidic acid | cytosol | - | - | -
Phosphatidate phosphatase | H2O + Phosphatidic acid → 1,2-diacyl-sn-glycerol 3-phosphate (MRSA) + Phosphate | cytosol | - | - | -